Pathway: Selenocompound metabolism - Campylobacter jejuni subsp. jejuni 35925B2
KEGG pathway cjq00450
Organism: Campylobacter jejuni subsp. jejuni 35925B2 (Prokaryotes > Bacteria > Campylobacterota > Campylobacter)
Projected from a reference pathway through KEGG orthologs, so not all of it need apply to this organism.
Class: Metabolism > Metabolism of other amino acids

Reactions
* Hydrogen selenide => Selenophosphoric acid. ATP + Hydrogen selenide + H2O <=> AMP + Selenophosphoric acid + Orthophosphate (R03595, EC 2.7.9.3). Catalysed by selenide, water dikinase: selD (UC78_1436).
* L-Seryl-tRNA(Sec) + Selenophosphoric acid => L-Selenocysteinyl-tRNA(Sec). L-Seryl-tRNA(Sec) + Selenophosphoric acid <=> L-Selenocysteinyl-tRNA(Sec) + Orthophosphate (R08219, EC 2.9.1.1). Catalysed by L-seryl-tRNA(Ser) seleniumtransferase: selA (UC78_1324).
* Selenate => Adenylyl selenate. ATP + Selenate <=> Diphosphate + Adenylyl selenate (R04929, EC 2.7.7.4). Catalysed by sulfate adenylyltransferase: sat (UC78_1539).
* L-Selenocystathionine => Selenohomocysteine. L-Selenocystathionine + H2O <=> Selenohomocysteine + Ammonia + Pyruvate (R04941, EC 4.4.1.13). Catalysed by cysteine-S-conjugate beta-lyase: metC (UC78_1336).
* Selenohomocysteine => L-Selenomethionine. Selenohomocysteine + 5-Methyltetrahydropteroyltri-L-glutamate <=> L-Selenomethionine + Tetrahydropteroyltri-L-glutamate (R09365, EC 2.1.1.14). Catalysed by 5-methyltetrahydropteroyltriglutamate--homocysteine methyltransferase: metE (UC78_1152).
* L-Selenomethionine => Selenomethionyl-tRNA(Met). ATP + L-Selenomethionine + tRNA(Met) <=> AMP + Diphosphate + Selenomethionyl-tRNA(Met) (R04773, EC 6.1.1.10). Catalysed by methionyl-tRNA synthetase: metG (UC78_0799).
* Selenite => Hydrogen selenide. Hydrogen selenide + 3 NADP+ + 3 H2O <=> Selenite + 3 NADPH + 5 H+ (R03596, EC 1.8.1.9). Catalysed by thioredoxin reductase (NADPH): trxB (UC78_0148), UC78_0543.
* Methylselenic acid => Methaneselenol. 2 NADPH + 2 H+ + Methylselenic acid <=> 2 NADP+ + 2 H2O + Methaneselenol (R09372, EC 1.8.1.9). Catalysed by thioredoxin reductase (NADPH): trxB, UC78_0543.
